# Carbon metabolism - Staphylococcus devriesei
KEGG pathway sdev01200
Organism: Staphylococcus devriesei (Prokaryotes > Bacteria > Bacilli > Staphylococcus)
Derived from the reference map by orthology, which does not show that the pathway is active here.
Class: Pathway map

[Pentose phosphate pathway (Pentose phosphate cycle) (module M00004, complete in this genome)]
1) beta-D-Glucose 6-phosphate => D-Glucono-1,5-lactone 6-phosphate. beta-D-Glucose 6-phosphate + NADP+ <=> D-Glucono-1,5-lactone 6-phosphate + NADPH + H+ (R02736, EC 1.1.1.363, 1.1.1.49). Catalysed by glucose-6-phosphate 1-dehydrogenase: zwf (Q2T90_00785). Alternatively: beta-D-Glucose 6-phosphate + NAD+ <=> D-Glucono-1,5-lactone 6-phosphate + NADH + H+ (R10907, EC 1.1.1.363). Catalysed by glucose-6-phosphate 1-dehydrogenase: zwf.
2) D-Glucono-1,5-lactone 6-phosphate => 6-Phospho-D-gluconate. D-Glucono-1,5-lactone 6-phosphate + H2O <=> 6-Phospho-D-gluconate (R02035, EC 3.1.1.31). Catalysed by 6-phosphogluconolactonase: Q2T90_02710.
3) 6-Phospho-D-gluconate => D-Ribulose 5-phosphate. 6-Phospho-D-gluconate + NADP+ <=> D-Ribulose 5-phosphate + CO2 + NADPH + H+ (R01528, EC 1.1.1.44). Catalysed by 6-phosphogluconate dehydrogenase: gndA (Q2T90_00800). Alternatively: 6-Phospho-D-gluconate + NAD+ <=> D-Ribulose 5-phosphate + CO2 + NADH + H+ (R10221, EC 1.1.1.343). Catalysed by 6-phosphogluconate dehydrogenase: gndA.
4) D-Ribulose 5-phosphate <=> D-Xylulose 5-phosphate (R01529, EC 5.1.3.1). Catalysed by ribulose-phosphate 3-epimerase: rpe (Q2T90_11170).
5) From the product of step 3: D-Ribulose 5-phosphate <=> D-Ribose 5-phosphate. D-Ribose 5-phosphate <=> D-Ribulose 5-phosphate (R01056, EC 5.3.1.6). Catalysed by ribose 5-phosphate isomerase A: Q2T90_04245.
6) D-Ribose 5-phosphate + D-Xylulose 5-phosphate <=> Sedoheptulose 7-phosphate + D-Glyceraldehyde 3-phosphate. Sedoheptulose 7-phosphate + D-Glyceraldehyde 3-phosphate <=> D-Ribose 5-phosphate + D-Xylulose 5-phosphate (R01641, EC 2.2.1.1). Catalysed by transketolase: tkt (Q2T90_00085).
7) Sedoheptulose 7-phosphate + D-Glyceraldehyde 3-phosphate <=> D-Erythrose 4-phosphate + D-Fructose 6-phosphate (R08575, EC 2.2.1.2). Catalysed by transaldolase: Q2T90_02005.
8) D-Erythrose 4-phosphate + D-Xylulose 5-phosphate <=> D-Fructose 6-phosphate + D-Glyceraldehyde 3-phosphate. D-Fructose 6-phosphate + D-Glyceraldehyde 3-phosphate <=> D-Erythrose 4-phosphate + D-Xylulose 5-phosphate (R01067, EC 2.2.1.1). Catalysed by transketolase: tkt.
9) D-Fructose 6-phosphate <=> alpha-D-Glucose 6-phosphate. alpha-D-Glucose 6-phosphate <=> D-Fructose 6-phosphate (R13199, EC 5.3.1.9). Catalysed by glucose-6-phosphate isomerase: Q2T90_10070.
10) alpha-D-Glucose 6-phosphate <=> beta-D-Glucose 6-phosphate (R02739, EC 5.3.1.9). Catalysed by glucose-6-phosphate isomerase: Q2T90_10070.

[Glycolysis (Embden-Meyerhof pathway), glucose => pyruvate (module M00001, complete in this genome)]
1) alpha-D-Glucose => alpha-D-Glucose 6-phosphate. ATP + alpha-D-Glucose <=> ADP + alpha-D-Glucose 6-phosphate (R01786, EC 2.7.1.2). Catalysed by glucokinase: Q2T90_00970.
2) alpha-D-Glucose 6-phosphate <=> D-Fructose 6-phosphate. Reaction R13199 (Q2T90_10070), as in step 9 of module M00004.
3) D-Fructose 6-phosphate => D-Fructose 1,6-bisphosphate. ATP + D-Fructose 6-phosphate <=> ADP + D-Fructose 1,6-bisphosphate (R00756, EC 2.7.1.11). Catalysed by 6-phosphofructokinase 1: pfkA (Q2T90_01645).
4) D-Fructose 1,6-bisphosphate <=> Glycerone phosphate + D-Glyceraldehyde 3-phosphate (R01068, EC 4.1.2.13). Catalysed by fructose-bisphosphate aldolase, class I: Q2T90_05370; fructose-bisphosphate aldolase, class II: Q2T90_03350.
5) Glycerone phosphate <=> D-Glyceraldehyde 3-phosphate. D-Glyceraldehyde 3-phosphate <=> Glycerone phosphate (R01015, EC 5.3.1.1). Catalysed by triosephosphate isomerase (TIM): tpiA (Q2T90_09190).
6) D-Glyceraldehyde 3-phosphate <=> 3-Phospho-D-glyceroyl phosphate. D-Glyceraldehyde 3-phosphate + Orthophosphate + NAD+ <=> 3-Phospho-D-glyceroyl phosphate + NADH + H+ (R01061, EC 1.2.1.12, 1.2.1.59). Catalysed by glyceraldehyde 3-phosphate dehydrogenase (phosphorylating): gap (Q2T90_09180); glyceraldehyde-3-phosphate dehydrogenase (NAD(P)+) (phosphorylating): gap (Q2T90_01595). Alternatively: D-Glyceraldehyde 3-phosphate + Orthophosphate + NADP+ <=> 3-Phospho-D-glyceroyl phosphate + NADPH + H+ (R01063, EC 1.2.1.59). Catalysed by glyceraldehyde-3-phosphate dehydrogenase (NAD(P)+) (phosphorylating): gap.
7) 3-Phospho-D-glyceroyl phosphate <=> 3-Phospho-D-glycerate. ATP + 3-Phospho-D-glycerate <=> ADP + 3-Phospho-D-glyceroyl phosphate (R01512, EC 2.7.2.3). Catalysed by phosphoglycerate kinase: Q2T90_09185.
8) 3-Phospho-D-glycerate <=> 2-Phospho-D-glycerate. 2-Phospho-D-glycerate <=> 3-Phospho-D-glycerate (R01518, EC 5.4.2.11, 5.4.2.12). Catalysed by 2,3-bisphosphoglycerate-dependent phosphoglycerate mutase: Q2T90_04655, Q2T90_07295; 2,3-bisphosphoglycerate-independent phosphoglycerate mutase: gpmI (Q2T90_09195).
9) 2-Phospho-D-glycerate <=> Phosphoenolpyruvate. 2-Phospho-D-glycerate <=> Phosphoenolpyruvate + H2O (R00658, EC 4.2.1.11). Catalysed by enolase 1/2/3: eno (Q2T90_09200).
10) Phosphoenolpyruvate => Pyruvate. ATP + Pyruvate <=> ADP + Phosphoenolpyruvate (R00200, EC 2.7.1.40). Catalysed by pyruvate kinase: pyk (Q2T90_01640).

[Citrate cycle (TCA cycle, Krebs cycle) (module M00009, complete in this genome)]
1) Acetyl-CoA + Oxaloacetate <=> Citrate. Citrate + CoA <=> Acetyl-CoA + H2O + Oxaloacetate (R00351, EC 2.3.3.1). Catalysed by citrate synthase: Q2T90_01630.
2) Citrate => Isocitrate. Citrate <=> cis-Aconitate + H2O (R01325, EC 4.2.1.3). Catalysed by aconitate hydratase: acnA (Q2T90_00120). Then: Isocitrate <=> cis-Aconitate + H2O (R01900, EC 4.2.1.3). Catalysed by aconitate hydratase: acnA. Alternatively: Citrate <=> Isocitrate (R01324, EC 4.2.1.3). Catalysed by aconitate hydratase: acnA.
3) Isocitrate => 2-Oxoglutarate. Isocitrate + NADP+ <=> Oxalosuccinate + NADPH + H+ (R01899, EC 1.1.1.42). Catalysed by isocitrate dehydrogenase: icd (Q2T90_01625). Then: Oxalosuccinate <=> 2-Oxoglutarate + CO2 (R00268, EC 1.1.1.42). Catalysed by isocitrate dehydrogenase: icd. Alternatively: Isocitrate + NADP+ <=> 2-Oxoglutarate + CO2 + NADPH + H+ (R00267, EC 1.1.1.42). Catalysed by isocitrate dehydrogenase: icd.
4) 2-Oxoglutarate + Enzyme N6-(lipoyl)lysine => [Dihydrolipoyllysine-residue succinyltransferase] S-succinyldihydrolipoyllysine. 2-Oxoglutarate + Thiamin diphosphate <=> 3-Carboxy-1-hydroxypropyl-ThPP + CO2 (R00621, EC 1.2.4.2). Catalysed by 2-oxoglutarate dehydrogenase E1 component: Q2T90_00400. Then: 3-Carboxy-1-hydroxypropyl-ThPP + Enzyme N6-(lipoyl)lysine <=> [Dihydrolipoyllysine-residue succinyltransferase] S-succinyldihydrolipoyllysine + Thiamin diphosphate (R03316, EC 1.2.4.2). Catalysed by 2-oxoglutarate dehydrogenase E1 component: Q2T90_00400. Alternatively: 2-Oxoglutarate + Enzyme N6-(lipoyl)lysine <=> [Dihydrolipoyllysine-residue succinyltransferase] S-succinyldihydrolipoyllysine + CO2 (R01700, EC 1.2.4.2). Catalysed by 2-oxoglutarate dehydrogenase E1 component: Q2T90_00400.
5) [Dihydrolipoyllysine-residue succinyltransferase] S-succinyldihydrolipoyllysine => Succinyl-CoA + Enzyme N6-(dihydrolipoyl)lysine. Succinyl-CoA + Enzyme N6-(dihydrolipoyl)lysine <=> CoA + [Dihydrolipoyllysine-residue succinyltransferase] S-succinyldihydrolipoyllysine (R02570, EC 2.3.1.61). Catalysed by 2-oxoglutarate dehydrogenase E2 component (dihydrolipoamide succinyltransferase): odhB (Q2T90_00395).
6) Enzyme N6-(dihydrolipoyl)lysine => Enzyme N6-(lipoyl)lysine. Enzyme N6-(dihydrolipoyl)lysine + NAD+ <=> Enzyme N6-(lipoyl)lysine + NADH + H+ (R07618, EC 1.8.1.4). Catalysed by dihydrolipoyl dehydrogenase: lpdA (Q2T90_00845), lpdA (Q2T90_10665).
* Alternative to steps 4-5: 2-Oxoglutarate <=> Succinyl-CoA. 2 Reduced ferredoxin + Succinyl-CoA + CO2 + 2 H+ <=> 2 Oxidized ferredoxin + 2-Oxoglutarate + CoA (R01197, EC 1.2.7.11, 1.2.7.3). Catalysed by 2-oxoglutarate/2-oxoacid ferredoxin oxidoreductase subunit alpha: Q2T90_11510; 2-oxoglutarate/2-oxoacid ferredoxin oxidoreductase subunit beta: Q2T90_11515.
7) Succinyl-CoA <=> Succinate. ATP + Succinate + CoA <=> ADP + Orthophosphate + Succinyl-CoA (R00405, EC 6.2.1.5). Catalysed by succinyl-CoA synthetase alpha subunit: sucD (Q2T90_11305); succinyl-CoA synthetase beta subunit: sucC (Q2T90_11300).
8) Succinate <=> Fumarate. Quinone + Succinate <=> Hydroquinone + Fumarate (R02164, EC 1.3.5.1). Catalysed by succinate dehydrogenase flavoprotein subunit: sdhA (Q2T90_10880); succinate dehydrogenase iron-sulfur subunit: sdhB (Q2T90_10885); succinate dehydrogenase cytochrome b subunit: Q2T90_10875.
9) Fumarate <=> (S)-Malate. (S)-Malate <=> Fumarate + H2O (R01082, EC 4.2.1.2). Catalysed by fumarate hydratase, class II: fumC (Q2T90_02220).
10) (S)-Malate => Oxaloacetate. (S)-Malate + Quinone <=> Oxaloacetate + Hydroquinone (R00361, EC 1.1.5.4). Catalysed by malate dehydrogenase (quinone): mqo (Q2T90_04380), lqo (Q2T90_05390).

[Formaldehyde assimilation, ribulose monophosphate pathway (module M00345, complete in this genome)]
1) D-Ribulose 5-phosphate + Formaldehyde <=> D-arabino-Hex-3-ulose 6-phosphate (R05338, EC 4.1.2.43). Catalysed by 3-hexulose-6-phosphate synthase: hxlA (Q2T90_08145).
2) D-arabino-Hex-3-ulose 6-phosphate <=> D-Fructose 6-phosphate (R05339, EC 5.3.1.27). Catalysed by 6-phospho-3-hexuloisomerase: hxlB (Q2T90_08150).
3) D-Fructose 6-phosphate => D-Fructose 1,6-bisphosphate. Reaction R00756 (pfkA), as in step 3 of module M00001.
4) D-Fructose 1,6-bisphosphate <=> D-Glyceraldehyde 3-phosphate. Reaction R01068 (Q2T90_05370, Q2T90_03350), as in step 4 of module M00001.

[Glycine cleavage system (module M00621, complete in this genome)]
1) Glycine + Lipoylprotein <=> [Protein]-S8-aminomethyldihydrolipoyllysine + CO2 (R03425, EC 1.4.4.2). Catalysed by glycine cleavage system P protein (glycine dehydrogenase) subunit 1: gcvPA (Q2T90_00930); glycine cleavage system P protein (glycine dehydrogenase) subunit 2: gcvPB (Q2T90_00925).
2) [Protein]-S8-aminomethyldihydrolipoyllysine + Tetrahydrofolate <=> Dihydrolipoylprotein + 5,10-Methylenetetrahydrofolate + Ammonia (R04125, EC 2.1.2.10). Catalysed by glycine cleavage system T protein (aminomethyltransferase): gcvT (Q2T90_00935).
3) Dihydrolipoylprotein => Lipoylprotein. Dihydrolipoylprotein + NAD+ <=> Lipoylprotein + NADH + H+ (R03815, EC 1.8.1.4). Catalysed by dihydrolipoyl dehydrogenase: lpdA.
4) From the substrate of step 2: Glycine + Tetrahydrofolate => Ammonia + 5,10-Methylenetetrahydrofolate. Glycine + Tetrahydrofolate + NAD+ <=> 5,10-Methylenetetrahydrofolate + Ammonia + CO2 + NADH + H+ (R01221, EC 1.4.1.27). Catalysed by glycine cleavage system P protein (glycine dehydrogenase) subunit 1: gcvPA; glycine cleavage system P protein (glycine dehydrogenase) subunit 2: gcvPB; dihydrolipoyl dehydrogenase: lpdA; glycine cleavage system T protein (aminomethyltransferase): gcvT; glycine cleavage system H protein: gcvH (Q2T90_09445).

[Cysteine biosynthesis, serine => cysteine (module M00021, complete in this genome)]
1) L-Serine => O-Acetyl-L-serine. L-Serine + Acetyl-CoA <=> O-Acetyl-L-serine + CoA (R00586, EC 2.3.1.30). Catalysed by serine O-acetyltransferase: Q2T90_05660, cysE (Q2T90_07885).
2) O-Acetyl-L-serine + Hydrogen sulfide => L-Cysteine. O-Acetyl-L-serine + Hydrogen sulfide <=> L-Cysteine + Acetate (R00897, EC 2.5.1.47). Catalysed by cysteine synthase: cysK (Q2T90_07720).

[Phosphate acetyltransferase-acetate kinase pathway, acetyl-CoA => acetate (module M00579, complete in this genome)]
1) Acetyl-CoA <=> Acetyl phosphate. Acetyl-CoA + Orthophosphate <=> CoA + Acetyl phosphate (R00230, EC 2.3.1.8). Catalysed by phosphate acetyltransferase: pta (Q2T90_08225).
2) Acetyl phosphate <=> Acetate. ATP + Acetate <=> ADP + Acetyl phosphate (R00315, EC 2.7.2.1). Catalysed by acetate kinase: Q2T90_01705.

[Reductive citrate cycle (Arnon-Buchanan cycle) (module M00173, partly present)]
1) Acetyl-CoA <=> Pyruvate. 2 Reduced ferredoxin + Acetyl-CoA + CO2 + 2 H+ <=> 2 Oxidized ferredoxin + Pyruvate + CoA (R01196, EC 1.2.7.11). Catalysed by 2-oxoglutarate/2-oxoacid ferredoxin oxidoreductase subunit alpha: Q2T90_11510; 2-oxoglutarate/2-oxoacid ferredoxin oxidoreductase subunit beta: Q2T90_11515.
2) Pyruvate => Phosphoenolpyruvate. ATP + Pyruvate + Orthophosphate <=> AMP + Phosphoenolpyruvate + Diphosphate (R00206, EC 2.7.9.1). Catalysed by pyruvate, orthophosphate dikinase: ppdK (Q2T90_05400).
3) Phosphoenolpyruvate => Oxaloacetate. Reaction R00345. No gene is listed for this step.
* Alternative to steps 2-3: Pyruvate => Oxaloacetate. ATP + Pyruvate + HCO3- <=> ADP + Orthophosphate + Oxaloacetate (R00344, EC 6.4.1.1). Catalysed by pyruvate carboxylase: Q2T90_10755.
4) Oxaloacetate <=> (S)-Malate. Reaction R00342. No gene is listed for this step.
5) (S)-Malate <=> Fumarate. Reaction R01082 (fumC), as in step 9 of module M00009.
6) Fumarate <=> Succinate. Reaction R02164 (sdhA, sdhB, Q2T90_10875), as in step 8 of module M00009.
7) Succinate <=> Succinyl-CoA. Reaction R00405 (sucD, sucC), as in step 7 of module M00009.
8) Succinyl-CoA <=> 2-Oxoglutarate. Reaction R01197 (Q2T90_11510, Q2T90_11515), as in the alternative to steps 4-5 of module M00009.
9) 2-Oxoglutarate <=> Isocitrate. Reaction R00267 (icd), as in step 3 of module M00009.
10) Isocitrate => cis-Aconitate. Reaction R01900 (acnA), as in step 2 of module M00009.
11) cis-Aconitate => Citrate. Reaction R01325 (acnA), as in step 2 of module M00009.
12) Citrate => (3S)-Citryl-CoA. Reaction R01322. No gene is listed for this step.
13) (3S)-Citryl-CoA => Oxaloacetate + Acetyl-CoA. Reaction R00354. No gene is listed for this step.

[Further reactions]
* Acetyl-CoA => Malonyl-CoA. ATP + Acetyl-CoA + HCO3- <=> ADP + Orthophosphate + Malonyl-CoA (R00742, EC 6.4.1.2). Catalysed by acetyl-CoA carboxylase, biotin carboxylase subunit: accC (Q2T90_00885), Q2T90_01240; acetyl-CoA carboxylase carboxyl transferase subunit alpha: Q2T90_01650; acetyl-CoA carboxylase carboxyl transferase subunit beta: accD (Q2T90_01655); acetyl-CoA carboxylase biotin carboxyl carrier protein: accB (Q2T90_00890), accB (Q2T90_01245).
* Acetoacetyl-CoA <=> Acetyl-CoA. 2 Acetyl-CoA <=> CoA + Acetoacetyl-CoA (R00238, EC 2.3.1.9). Catalysed by acetyl-CoA C-acetyltransferase: Q2T90_05175, Q2T90_08160.
* D-Erythrose 4-phosphate + Glycerone phosphate => Sedoheptulose 1,7-bisphosphate. Sedoheptulose 1,7-bisphosphate <=> Glycerone phosphate + D-Erythrose 4-phosphate (R01829, EC 4.1.2.13). Catalysed by fructose-bisphosphate aldolase, class I: Q2T90_05370; fructose-bisphosphate aldolase, class II: Q2T90_03350.
* Hydrogen peroxide => Oxygen. 2 Hydrogen peroxide <=> Oxygen + 2 H2O (R00009, EC 1.11.1.6). Catalysed by catalase: Q2T90_00045, Q2T90_06545.
* Glycine => L-Serine. 5,10-Methylenetetrahydrofolate + Glycine + H2O <=> Tetrahydrofolate + L-Serine (R00945, EC 2.1.2.1). Catalysed by glycine hydroxymethyltransferase: glyA (Q2T90_03290).
* (S)-Malate <=> Pyruvate. (S)-Malate + NAD+ <=> Pyruvate + CO2 + NADH + H+ (R00214, EC 1.1.1.38). Catalysed by malate dehydrogenase (oxaloacetate-decarboxylating): Q2T90_01660.
* Acetate => Acetyl-CoA. ATP + Acetate + CoA <=> AMP + Diphosphate + Acetyl-CoA (R00235, EC 6.2.1.1). Catalysed by acetyl-CoA synthetase: Q2T90_05405.
* Formate + Tetrahydrofolate => 10-Formyltetrahydrofolate. Tetrahydrofolate + Formate + ATP <=> ADP + Orthophosphate + 10-Formyltetrahydrofolate (R00943, EC 6.3.4.3). Catalysed by formate--tetrahydrofolate ligase: Q2T90_01815.
* 10-Formyltetrahydrofolate => 5,10-Methenyltetrahydrofolate. 5,10-Methenyltetrahydrofolate + H2O <=> 10-Formyltetrahydrofolate + H+ (R01655, EC 3.5.4.9). Catalysed by methylenetetrahydrofolate dehydrogenase (NADP+) / methenyltetrahydrofolate cyclohydrolase: folD (Q2T90_10505).
* 5,10-Methenyltetrahydrofolate => 5,10-Methylenetetrahydrofolate. 5,10-Methylenetetrahydrofolate + NADP+ <=> 5,10-Methenyltetrahydrofolate + NADPH (R01220, EC 1.5.1.5). Catalysed by methylenetetrahydrofolate dehydrogenase (NADP+) / methenyltetrahydrofolate cyclohydrolase: folD.
* Oxaloacetate => Phosphoenolpyruvate. ATP + Oxaloacetate <=> ADP + Phosphoenolpyruvate + CO2 (R00341, EC 4.1.1.49). Catalysed by phosphoenolpyruvate carboxykinase (ATP): pckA (Q2T90_02040).
* 3-Phospho-D-glycerate => 3-Phosphonooxypyruvate. 3-Phospho-D-glycerate + NAD+ <=> 3-Phosphonooxypyruvate + NADH + H+ (R01513, EC 1.1.1.95). Catalysed by D-3-phosphoglycerate dehydrogenase / 2-oxoglutarate reductase: serA (Q2T90_01765).
* D-Ribose 5-phosphate <=> 5-Phospho-alpha-D-ribose 1-diphosphate. ATP + D-Ribose 5-phosphate <=> AMP + 5-Phospho-alpha-D-ribose 1-diphosphate (R01049, EC 2.7.6.1). Catalysed by ribose-phosphate pyrophosphokinase: Q2T90_07650.
* (Z)-But-2-ene-1,2,3-tricarboxylate <=> (2S,3R)-3-Hydroxybutane-1,2,3-tricarboxylate. (2S,3R)-3-Hydroxybutane-1,2,3-tricarboxylate <=> (Z)-But-2-ene-1,2,3-tricarboxylate + H2O (R04425, EC 4.2.1.99). Catalysed by aconitate hydratase A / 2-methylisocitrate dehydratase: acnA.
* Pyruvate => Acetyl-CoA. Pyruvate + CoA + NAD+ <=> Acetyl-CoA + CO2 + NADH + H+ (R00209, EC 1.2.1.104). Catalysed by pyruvate dehydrogenase E1 component subunit alpha: pdhA (Q2T90_10650); pyruvate dehydrogenase E1 component subunit beta: Q2T90_10655; dihydrolipoyl dehydrogenase: lpdA; pyruvate dehydrogenase E2 component (dihydrolipoyllysine-residue acetyltransferase): Q2T90_10660.
* 2-Oxoglutarate => Succinyl-CoA. 2-Oxoglutarate + CoA + NAD+ <=> Succinyl-CoA + CO2 + NADH + H+ (R08549, EC 1.2.1.105). Catalysed by 2-oxoglutarate dehydrogenase E1 component: Q2T90_00400; dihydrolipoyl dehydrogenase: lpdA; 2-oxoglutarate dehydrogenase E2 component (dihydrolipoamide succinyltransferase): odhB.
* alpha-D-Glucose 6-phosphate <=> beta-D-Fructose 6-phosphate (R02740, EC 5.3.1.9). Catalysed by glucose-6-phosphate isomerase: Q2T90_10070.
* L-Serine => Ammonia + Pyruvate. L-Serine <=> Pyruvate + Ammonia (R00220, EC 4.3.1.17, 4.3.1.19). Catalysed by L-serine dehydratase: sdaAA (Q2T90_05065), Q2T90_05070; threonine dehydratase: ilvA (Q2T90_03040).
* Ammonia => Carbamoyl phosphate. ATP + Ammonia + HCO3- <=> ADP + Carbamoyl phosphate + H2O (R00150, EC 2.7.2.2). Catalysed by carbamate kinase: arcC (Q2T90_06155), arcC (Q2T90_06685).
* Formate => CO2. Formate + NAD+ <=> H+ + CO2 + NADH (R00519, EC 1.17.1.9). Catalysed by formate dehydrogenase major subunit: fdhF (Q2T90_04135).
* D-Gluconic acid => 6-Phospho-D-gluconate. ATP + D-Gluconic acid <=> ADP + 6-Phospho-D-gluconate (R01737, EC 2.7.1.12). Catalysed by gluconokinase: gntK (Q2T90_04920).
* Links beta-D-Glucose and D-Glucono-1,5-lactone. beta-D-Glucose + NAD+ <=> D-Glucono-1,5-lactone + NADH + H+ (R01520, EC 1.1.1.47). Catalysed by glucose 1-dehydrogenase: Q2T90_03915.
* Links beta-D-Glucose and D-Glucono-1,5-lactone. beta-D-Glucose + NADP+ <=> D-Glucono-1,5-lactone + NADPH + H+ (R01521, EC 1.1.1.47). Catalysed by glucose 1-dehydrogenase: Q2T90_03915.

[Modules complete in this genome]
* Cysteine biosynthesis, serine => cysteine (M00021)
* Formaldehyde assimilation, ribulose monophosphate pathway (M00345)
* Citrate cycle, first carbon oxidation, oxaloacetate => 2-oxoglutarate (M00010)
* Citrate cycle, second carbon oxidation, 2-oxoglutarate => oxaloacetate (M00011)
* Glycolysis, core module involving three-carbon compounds (M00002)
* Pentose phosphate pathway (Pentose phosphate cycle) (M00004)
* PRPP biosynthesis, ribose-5P => PRPP (M00005)
* Pentose phosphate pathway, oxidative phase, glucose-6P => ribulose-5P (M00006)
* Glycolysis (Embden-Meyerhof pathway), glucose => pyruvate (M00001)
* Pentose phosphate pathway, non-oxidative phase, fructose-6P => ribose-5P (M00007)
* Citrate cycle (TCA cycle, Krebs cycle) (M00009)
* Glycine cleavage system (M00621)
* Phosphate acetyltransferase-acetate kinase pathway, acetyl-CoA => acetate (M00579)
* Pentose phosphate pathway, archaea, fructose-6P => ribose-5P (M00580)
* Pyruvate oxidation, pyruvate => acetyl-CoA (M00307)
